Pyruvate metabolism in Exiguobacterium nov ERR2221364
Subsystem of AGORA2 Exiguobacterium nov ERR2221364, a genome-scale metabolic model of Exiguobacterium nov ERR2221364, version 2.01. It holds 14 reactions and 22 genes.

reaction | equation | compartment | EC | gene rule | PMID
AACGLYDH: aldehyde dehydrogenase (aminoacetaldehyde, nad[c]) | Aminoacetaldehyde + H2O + NAD+ <-> Glycine + 2 H+ + NADH | cytosol | 1.2.1.3 | ERR2221364.contigs.RAST.CDS.3314 or ERR2221364.contigs.RAST.CDS.855 or ERR2221364.contigs.RAST.CDS.2532 | -
ACALD: acetaldehyde dehydrogenase (acetylating) | Acetaldehyde + CoA + NAD+ <-> Acetyl-CoA + H+ + NADH | cytosol | 1.2.1.10 | ERR2221364.contigs.RAST.CDS.2117 | -
ACCOACL: Acetyl-CoA:carbon-dioxide ligase (ADP-forming) | Acetyl-CoA + Carboxybiotin-carboxyl-carrier protein -> Holocarboxylase (biotin covalent bound to Lys residue of apoC) + Malonyl-CoA | cytosol | 6.4.1.2 | ERR2221364.contigs.RAST.CDS.2821 and ERR2221364.contigs.RAST.CDS.2820 | -
PTAr: phosphotransacetylase | Acetyl-CoA + phosphate <-> Acetyl phosphate + CoA | cytosol | 2.3.1.8 | ERR2221364.contigs.RAST.CDS.1146 | -
ACKr: acetate kinase | Acetate + ATP <-> Acetyl phosphate + ADP | cytosol | 2.7.2.1 | ERR2221364.contigs.RAST.CDS.2808 | -
AKGS: 2-Oxogluterate synthase | CO2 + NADH + Succinyl-CoA -> 2-Oxoglutarate + CoA + NAD+ | cytosol | 1.2.4.2, 1.8.1.4, 2.3.1.61 | ERR2221364.contigs.RAST.CDS.3323 or ERR2221364.contigs.RAST.CDS.3324 | -
ALCD19: alcohol dehydrogenase (glycerol) | D-Glyceraldehyde + H+ + NADH <-> Glycerol + NAD+ | cytosol | 1.1.1.1 | ERR2221364.contigs.RAST.CDS.572 or ERR2221364.contigs.RAST.CDS.2117 or ERR2221364.contigs.RAST.CDS.1641 | -
ALCD4: alcohol dehydrogenase (butanol) | butanol + NAD+ <-> Butanal + H+ + NADH | cytosol | 1.1.1.- | unknown gene and (ERR2221364.contigs.RAST.CDS.2070 or ERR2221364.contigs.RAST.CDS.2746 or ERR2221364.contigs.RAST.CDS.2071) | -
DHAPT: Dihydroxyacetone phosphotransferase | glycerone + Phosphoenolpyruvate -> Dihydroxyacetone phosphate + Pyruvate | cytosol | 2.7.1.121 | ERR2221364.contigs.RAST.CDS.689 or ERR2221364.contigs.RAST.CDS.689 or ERR2221364.contigs.RAST.CDS.688 or ERR2221364.contigs.RAST.CDS.687 | -
MGSA: Methylglyoxal Synthase | Dihydroxyacetone phosphate -> methylglyoxal + phosphate | cytosol | 4.2.3.3 | ERR2221364.contigs.RAST.CDS.1319 | -
PFL: pyruvate formate lyase | CoA + Pyruvate -> Acetyl-CoA + Formate | cytosol | 2.3.1.54 | ERR2221364.contigs.RAST.CDS.872 or ERR2221364.contigs.RAST.CDS.871 | -
L_LACD: L-Lactate dehydrogenase, irreversible | 2 Ferricytochrome c + L-lactate -> 2 Ferrocytochrome C + 2 H+ + Pyruvate | cytosol | - | ERR2221364.contigs.RAST.CDS.1001 | -
L_LACD2: L-Lactate dehydrogenase (ubiquinone) | L-lactate + Ubiquinone-8 -> Pyruvate + Ubiquinol-8 | cytosol | 1.1.2.3 | ERR2221364.contigs.RAST.CDS.1001 | -
L_LACD3: L-Lactate dehydrogenase (menaquinone) | L-lactate + Menaquinone 8 -> Menaquinol 8 + Pyruvate | cytosol | 1.1.2.3 | ERR2221364.contigs.RAST.CDS.1001 | -